AGORA2 Bacillus thuringiensis serovar pulsiensis BGSC 4CC1: Lipopolysaccharide biosynthesis
Organism: Bacillus thuringiensis serovar pulsiensis BGSC 4CC1
3 reactions and 3 genes.

reaction | equation | compartment | EC | gene rule | PMID
GMHEPPA: D-glycero-D-manno-heptose 1,7-bisphosphate phosphatase | D-Glycero-D-manno-heptose 1,7-bisphosphate + H2O → D-Glycero-D-manno-heptose 1-phosphate + phosphate | cytosol | 3.1.3.82, 3.1.3.83 | BTHUR0012_RS10675 | -
KDOCT2: 3-deoxy-manno-octulosonate cytidylyltransferase | CTP + 3-Deoxy-D-manno-2-octulosonate → CMP-3-deoxy-D-manno-octulosonate + Diphosphate | cytosol | 2.7.7.38 | BTHUR0012_RS30305 | -
TDPDRRr: dTDP-4-dehydrorhamnose reductase, reversible | dTDP-4-dehydro-6-deoxy-L-mannose(2-) + H+ + NADPH ⇌ dTDP-L-rhamnose + NADP+ | cytosol | 1.1.1.133 | BTHUR0012_RS05985 | -

Genes: BTHUR0012_RS10675, BTHUR0012_RS30305, BTHUR0012_RS05985